# Riboflavin metabolism - Helicobacter pylori Shi417
KEGG pathway hhr00740
Organism: Helicobacter pylori Shi417 (Prokaryotes > Bacteria > Campylobacterota > Helicobacter)
Genes are placed on KEGG's reference pathway by orthology. The organism may not use every step.
Class: Metabolism > Metabolism of cofactors and vitamins

Riboflavin biosynthesis, plants and bacteria, GTP => riboflavin/FMN/FAD (module M00125, partly present)
Step 1: GTP => 2,5-Diamino-6-(5-phospho-D-ribosylamino)pyrimidin-4(3H)-one. GTP + 4 H2O <=> Formate + 2,5-Diamino-6-(5-phospho-D-ribosylamino)pyrimidin-4(3H)-one + 2 Orthophosphate (R00425, EC 3.5.4.25). Catalysed by GTP cyclohydrolase II: ribA (HPSH417_03880); 3,4-dihydroxy 2-butanone 4-phosphate synthase / GTP cyclohydrolase II: HPSH417_03890.
Step 2: 2,5-Diamino-6-(5-phospho-D-ribosylamino)pyrimidin-4(3H)-one => 5-Amino-6-(5'-phosphoribosylamino)uracil. 2,5-Diamino-6-(5-phospho-D-ribosylamino)pyrimidin-4(3H)-one + H2O <=> 5-Amino-6-(5'-phosphoribosylamino)uracil + Ammonia (R03459, EC 3.5.4.26). Catalysed by diaminohydroxyphosphoribosylaminopyrimidine deaminase / 5-amino-6-(5-phosphoribosylamino)uracil reductase: HPSH417_07345.
Step 3: 5-Amino-6-(5'-phosphoribosylamino)uracil => 5-Amino-6-(5'-phospho-D-ribitylamino)uracil. 5-Amino-6-(5'-phospho-D-ribitylamino)uracil + NADP+ <=> 5-Amino-6-(5'-phosphoribosylamino)uracil + NADPH + H+ (R03458, EC 1.1.1.193). Catalysed by diaminohydroxyphosphoribosylaminopyrimidine deaminase / 5-amino-6-(5-phosphoribosylamino)uracil reductase: HPSH417_07345.
Step 4: 5-Amino-6-(5'-phospho-D-ribitylamino)uracil => 5-Amino-6-(1-D-ribitylamino)uracil. Reaction R07280. No gene is listed for this step.
Step 5: New starting compound: D-Ribulose 5-phosphate => L-3,4-Dihydroxybutan-2-one 4-phosphate. D-Ribulose 5-phosphate <=> L-3,4-Dihydroxybutan-2-one 4-phosphate + Formate (R07281, EC 4.1.99.12). Catalysed by 3,4-dihydroxy 2-butanone 4-phosphate synthase / GTP cyclohydrolase II: HPSH417_03890.
Step 6: 5-Amino-6-(1-D-ribitylamino)uracil + L-3,4-Dihydroxybutan-2-one 4-phosphate => 6,7-Dimethyl-8-(D-ribityl)lumazine. 5-Amino-6-(1-D-ribitylamino)uracil + L-3,4-Dihydroxybutan-2-one 4-phosphate <=> 6,7-Dimethyl-8-(D-ribityl)lumazine + 2 H2O + Orthophosphate (R04457, EC 2.5.1.78). Catalysed by 6,7-dimethyl-8-ribityllumazine synthase: ribH (HPSH417_00010).
Step 7: 6,7-Dimethyl-8-(D-ribityl)lumazine => Riboflavin. 2 6,7-Dimethyl-8-(D-ribityl)lumazine <=> Riboflavin + 5-Amino-6-(1-D-ribitylamino)uracil (R00066, EC 2.5.1.9). Catalysed by riboflavin synthase: HPSH417_07985.
Step 8: Riboflavin => FMN. ATP + Riboflavin <=> ADP + FMN (R00549, EC 2.7.1.26). Catalysed by riboflavin kinase / FMN adenylyltransferase: HPSH417_01805.
Step 9: FMN => FAD. ATP + FMN <=> Diphosphate + FAD (R00161, EC 2.7.7.2). Catalysed by riboflavin kinase / FMN adenylyltransferase: HPSH417_01805.

Further reactions
Dimethylallyl phosphate + Reduced FMN => Prenylated FMNH2. Dimethylallyl phosphate + Reduced FMN <=> Prenylated FMNH2 + Orthophosphate (R11225, EC 2.5.1.129). Catalysed by flavin prenyltransferase: HPSH417_07195.
Prenol => Dimethylallyl phosphate. Prenol + ATP <=> Dimethylallyl phosphate + ADP (R12897, EC 2.7.1.-). Catalysed by hydroxyethylthiazole kinase: HPSH417_04135.
